Pathway: Pyrimidine metabolism - Moraxella sp. DOX410
KEGG pathway mow00240
Organism: Moraxella sp. DOX410 (Prokaryotes > Bacteria > other Gammaproteobacteria > Moraxella)
The steps and any description are KEGG's general ones. This genome's genes are matched to them by orthology.
Only part of this genome's gene assignments is listed here.
Class: Metabolism > Nucleotide metabolism

Pyrimidine deoxyribonucleotide biosynthesis, UDP => dTTP (module M00938, complete in this genome)
1. UDP => dUDP. dUDP + Thioredoxin disulfide + H2O <=> Thioredoxin + UDP (R02018, EC 1.17.4.1). Catalysed by ribonucleoside-diphosphate reductase alpha chain: nrdA (RNZ41_04085); ribonucleoside-diphosphate reductase beta chain: nrdB (RNZ41_04220).
2. dUDP <=> dUTP. ATP + dUDP <=> ADP + dUTP (R02331, EC 2.7.4.6). Catalysed by nucleoside-diphosphate kinase: ndk (RNZ41_08340).
3. dUTP => dUMP. dUTP + H2O <=> dUMP + Diphosphate (R02100, EC 3.6.1.23). Catalysed by dUTP diphosphatase: dut (RNZ41_07705).
4. dUMP => dTMP. Reaction R02101 or R06613.
5. dTMP => dTDP. ATP + dTMP <=> ADP + dTDP (R02094, EC 2.7.4.9). Catalysed by dTMP kinase: tmk (RNZ41_09045).
6. dTDP <=> dTTP. ATP + dTDP <=> ADP + dTTP (R02093, EC 2.7.4.6). Catalysed by nucleoside-diphosphate kinase: ndk.

Deoxyribonucleotide biosynthesis, ADP/GDP/CDP/UDP => dATP/dGTP/dCTP/dUTP (module M00053, complete in this genome)
1. ADP => dADP. dADP + Thioredoxin disulfide + H2O <=> Thioredoxin + ADP (R02017, EC 1.17.4.1). Catalysed by ribonucleoside-diphosphate reductase alpha chain: nrdA; ribonucleoside-diphosphate reductase beta chain: nrdB.
2. dADP => dATP. ATP + dADP <=> ADP + dATP (R01137, EC 2.7.4.6). Catalysed by nucleoside-diphosphate kinase: ndk.
3. New starting compound: GDP => dGDP. dGDP + Thioredoxin disulfide + H2O <=> GDP + Thioredoxin (R02019, EC 1.17.4.1). Catalysed by ribonucleoside-diphosphate reductase alpha chain: nrdA; ribonucleoside-diphosphate reductase beta chain: nrdB.
4. dGDP => dGTP. ATP + dGDP <=> ADP + dGTP (R01857, EC 2.7.4.6). Catalysed by nucleoside-diphosphate kinase: ndk.
5. New starting compound: CDP => dCDP. dCDP + Thioredoxin disulfide + H2O <=> Thioredoxin + CDP (R02024, EC 1.17.4.1). Catalysed by ribonucleoside-diphosphate reductase alpha chain: nrdA; ribonucleoside-diphosphate reductase beta chain: nrdB.
6. dCDP <=> dCTP. ATP + dCDP <=> ADP + dCTP (R02326, EC 2.7.4.6). Catalysed by nucleoside-diphosphate kinase: ndk.
7. New starting compound: UDP => dUDP. Reaction R02018 (nrdA, nrdB), as in step 1 of module M00938.
8. dUDP <=> dUTP. Reaction R02331 (ndk), as in step 2 of module M00938.

Pyrimidine ribonucleotide biosynthesis, UMP => UDP/UTP,CDP/CTP (module M00052, partly present)
1. UMP <=> UDP. ATP + UMP <=> ADP + UDP (R00158, EC 2.7.4.22). Catalysed by uridylate kinase: pyrH (RNZ41_06125).
2. UDP <=> UTP. ATP + UDP <=> ADP + UTP (R00156, EC 2.7.4.6). Catalysed by nucleoside-diphosphate kinase: ndk.
3. UTP => CTP. Reaction R00571 or R00573.
4. CTP <=> CDP. ATP + CDP <=> ADP + CTP (R00570, EC 2.7.4.6). Catalysed by nucleoside-diphosphate kinase: ndk.

Further reactions
  L-Glutamine => Carbamoyl phosphate. 2 ATP + L-Glutamine + HCO3- + H2O <=> 2 ADP + Orthophosphate + L-Glutamate + Carbamoyl phosphate (R00575, EC 6.3.5.5). Catalysed by carbamoyl-phosphate synthase large subunit: carB (RNZ41_08975); carbamoyl-phosphate synthase small subunit: carA (RNZ41_08965).
  Carbamoyl phosphate => N-Carbamoyl-L-aspartate. Carbamoyl phosphate + L-Aspartate <=> Orthophosphate + N-Carbamoyl-L-aspartate (R01397, EC 2.1.3.2). Catalysed by aspartate carbamoyltransferase catalytic subunit: RNZ41_06175.
  Orotate + 5-Phospho-alpha-D-ribose 1-diphosphate <=> Orotidine 5'-phosphate. Orotidine 5'-phosphate + Diphosphate <=> Orotate + 5-Phospho-alpha-D-ribose 1-diphosphate (R01870, EC 2.4.2.10). Catalysed by orotate phosphoribosyltransferase: pyrE (RNZ41_09225).
  Orotidine 5'-phosphate => UMP. Orotidine 5'-phosphate <=> UMP + CO2 (R00965, EC 4.1.1.23). Catalysed by orotidine-5'-phosphate decarboxylase: pyrF (RNZ41_07295).
  Uracil => UMP. UMP + Diphosphate <=> Uracil + 5-Phospho-alpha-D-ribose 1-diphosphate (R00966, EC 2.4.2.9). Catalysed by uracil phosphoribosyltransferase: upp (RNZ41_03285).
  dUMP => dUDP. ATP + dUMP <=> ADP + dUDP (R02098, EC 2.7.4.9). Catalysed by dTMP kinase: tmk.
  dTTP => dTMP. dTTP + H2O <=> dTMP + Diphosphate (R11323, EC 3.6.1.9). Catalysed by nucleoside triphosphate diphosphatase: mazG (RNZ41_00340).
  UTP => UMP. UTP + H2O <=> UMP + Diphosphate (R00662, EC 3.6.1.9). Catalysed by nucleoside triphosphate diphosphatase: mazG.
  CTP => CMP. CTP + H2O <=> CMP + Diphosphate (R00515, EC 3.6.1.9). Catalysed by nucleoside triphosphate diphosphatase: mazG.
  CMP <=> CDP. ATP + CMP <=> ADP + CDP (R00512, EC 2.7.4.25). Catalysed by CMP/dCMP kinase: cmk (RNZ41_07315).
  dCMP <=> dCDP. ATP + dCMP <=> ADP + dCDP (R01665, EC 2.7.4.25). Catalysed by CMP/dCMP kinase: cmk.
  2'-Deoxy-5-hydroxymethylcytidine-5'-diphosphate => 2'-Deoxy-5-hydroxymethylcytidine-5'-triphosphate. 2'-Deoxy-5-hydroxymethylcytidine-5'-diphosphate + ATP <=> 2'-Deoxy-5-hydroxymethylcytidine-5'-triphosphate + ADP (R00139, EC 2.7.4.6). Catalysed by nucleoside-diphosphate kinase: ndk.
  dCTP => dUTP. dCTP + H2O <=> dUTP + Ammonia (R02325, EC 3.5.4.13). Catalysed by dCTP deaminase: dcd (RNZ41_06755).

Modules complete in this genome
  Deoxyribonucleotide biosynthesis, ADP/GDP/CDP/UDP => dATP/dGTP/dCTP/dUTP (M00053)
  Pyrimidine deoxyribonucleotide biosynthesis, UDP => dTTP (M00938)
